Squalene and cholesterol synthesis in Staphylococcus aureus M0539
Subsystem of AGORA2 Staphylococcus aureus M0539, a genome-scale metabolic model of Staphylococcus aureus M0539, version 2.01. It holds 5 reactions and 5 genes.

1. Hydroxymethylglutaryl CoA synthase, EC 2.3.3.10
   CoA + H+ + Hydroxymethylglutaryl-CoA <-> Acetoacetyl-CoA + Acetyl-CoA + H2O  (cytosol)
   Genes: U1S_RS07175

2. Mevalonate Kinase (ATP) Cytosol
   ATP + (R)-mevalonate -> (R)-5-phosphonatomevalonate(3-) + ADP + H+  (cytosol)
   Genes: U1S_RS15385

3. Phosphomevalonate Kinase, Cytosol
   (R)-5-phosphonatomevalonate(3-) + ATP -> (R)-5-Diphosphomevalonate + ADP  (cytosol)
   Genes: U1S_RS15395

4. Diphosphomevalonate Decarboxylase, Cytosol
   (R)-5-Diphosphomevalonate + ATP -> ADP + CO2 + Isopentenyl diphosphate + phosphate  (cytosol)
   Genes: U1S_RS15390

5. Isopentenyl-Diphosphate D-Isomerase, EC 5.3.3.2
   Isopentenyl diphosphate <-> Dimethylallyl diphosphate  (cytosol)
   Genes: U1S_RS06195

Genes: U1S_RS15390, U1S_RS07175, U1S_RS06195, U1S_RS15385, U1S_RS15395